Pathway: Glycolysis / Gluconeogenesis - Wolbachia endosymbiont strain TRS of Brugia malayi
KEGG pathway wbm00010
Organism: Wolbachia endosymbiont strain TRS of Brugia malayi (Prokaryotes > Bacteria > Alphaproteobacteria > Wolbachia)
Derived from the reference map by orthology, which does not show that the pathway is active here.
Class: Metabolism > Carbohydrate metabolism

[Pyruvate oxidation, pyruvate => acetyl-CoA (module M00307, complete in this genome)]
Step 1: Pyruvate + Thiamin diphosphate => 2-(alpha-Hydroxyethyl)thiamine diphosphate. Pyruvate + Thiamin diphosphate <=> 2-(alpha-Hydroxyethyl)thiamine diphosphate + CO2 (R00014, EC 1.2.4.1). Catalysed by pyruvate dehydrogenase E1 component subunit alpha: Wbm0207; pyruvate dehydrogenase E1 component subunit beta: Wbm0666.
Step 2: 2-(alpha-Hydroxyethyl)thiamine diphosphate + Enzyme N6-(lipoyl)lysine <=> [Dihydrolipoyllysine-residue acetyltransferase] S-acetyldihydrolipoyllysine + Thiamin diphosphate (R03270, EC 1.2.4.1). Catalysed by pyruvate dehydrogenase E1 component subunit alpha: Wbm0207; pyruvate dehydrogenase E1 component subunit beta: Wbm0666.
Step 3: [Dihydrolipoyllysine-residue acetyltransferase] S-acetyldihydrolipoyllysine <=> Acetyl-CoA + Enzyme N6-(dihydrolipoyl)lysine. Acetyl-CoA + Enzyme N6-(dihydrolipoyl)lysine <=> CoA + [Dihydrolipoyllysine-residue acetyltransferase] S-acetyldihydrolipoyllysine (R02569, EC 2.3.1.12). Catalysed by pyruvate dehydrogenase E2 component (dihydrolipoyllysine-residue acetyltransferase): Wbm0747.
  Alternative to steps 1-3: Pyruvate => Acetyl-CoA. Pyruvate + CoA + NAD+ <=> Acetyl-CoA + CO2 + NADH + H+ (R00209, EC 1.2.1.104). Catalysed by pyruvate dehydrogenase E1 component subunit alpha: Wbm0207; pyruvate dehydrogenase E1 component subunit beta: Wbm0666; dihydrolipoyl dehydrogenase: Wbm0559, Wbm0561; pyruvate dehydrogenase E2 component (dihydrolipoyllysine-residue acetyltransferase): Wbm0747.
Step 4: Enzyme N6-(dihydrolipoyl)lysine <=> Enzyme N6-(lipoyl)lysine. Enzyme N6-(dihydrolipoyl)lysine + NAD+ <=> Enzyme N6-(lipoyl)lysine + NADH + H+ (R07618, EC 1.8.1.4). Catalysed by dihydrolipoyl dehydrogenase: Wbm0559, Wbm0561.

[Gluconeogenesis, oxaloacetate => fructose-6P (module M00003, partly present)]
Step 1: Oxaloacetate => Phosphoenolpyruvate. Reaction R00431 or R00726 or R00341. No gene is listed for this step.
Step 2: Phosphoenolpyruvate <=> 2-Phospho-D-glycerate. 2-Phospho-D-glycerate <=> Phosphoenolpyruvate + H2O (R00658, EC 4.2.1.11). Catalysed by enolase 1/2/3: Wbm0119.
Step 3: 2-Phospho-D-glycerate <=> 3-Phospho-D-glycerate (R01518, EC 5.4.2.12). Catalysed by 2,3-bisphosphoglycerate-independent phosphoglycerate mutase: Wbm0403.
Step 4: 3-Phospho-D-glycerate <=> 3-Phospho-D-glyceroyl phosphate. ATP + 3-Phospho-D-glycerate <=> ADP + 3-Phospho-D-glyceroyl phosphate (R01512, EC 2.7.2.3). Catalysed by phosphoglycerate kinase: Wbm0684.
Step 5: 3-Phospho-D-glyceroyl phosphate <=> D-Glyceraldehyde 3-phosphate. D-Glyceraldehyde 3-phosphate + Orthophosphate + NAD+ <=> 3-Phospho-D-glyceroyl phosphate + NADH + H+ (R01061, EC 1.2.1.12). Catalysed by glyceraldehyde 3-phosphate dehydrogenase (phosphorylating): Wbm0298.
Step 6: D-Glyceraldehyde 3-phosphate <=> Glycerone phosphate (R01015, EC 5.3.1.1). Catalysed by triosephosphate isomerase (TIM): Wbm0408.
Step 7: Glycerone phosphate + D-Glyceraldehyde 3-phosphate <=> D-Fructose 1,6-bisphosphate. D-Fructose 1,6-bisphosphate <=> Glycerone phosphate + D-Glyceraldehyde 3-phosphate (R01068, EC 4.1.2.13). Catalysed by fructose-bisphosphate aldolase, class I: Wbm0097.
Step 8: D-Fructose 1,6-bisphosphate => D-Fructose 6-phosphate. D-Fructose 1,6-bisphosphate + H2O <=> D-Fructose 6-phosphate + Orthophosphate (R00762, EC 3.1.3.11). Catalysed by fructose-1,6-bisphosphatase II: Wbm0158.

[Further reactions]
  Pyruvate <=> Phosphoenolpyruvate. ATP + Pyruvate + Orthophosphate <=> AMP + Phosphoenolpyruvate + Diphosphate (R00206, EC 2.7.9.1). Catalysed by pyruvate, orthophosphate dikinase: Wbm0209.

[Modules complete in this genome]
  Pyruvate oxidation, pyruvate => acetyl-CoA (M00307)
